A KEGG organism pathway
Organism: Pasteurella multocida 36950 (Prokaryotes > Bacteria > other Gammaproteobacteria > Pasteurella)
Derived from the reference map by orthology, which does not show that the pathway is active here.

[Genes]
* secY (Pmu_16460): Preprotein translocase subunit SecY [K03076]
* secE (Pmu_20240): preprotein translocase subunit SecE [K03073]
* secG (Pmu_11040): protein-export membrane protein SecG [K03075]
* secD (Pmu_10820): protein-export membrane protein SecD [K03072]
* secF (Pmu_10830): protein-export membrane protein SecF [K03074]
* Pmu_10810: membrane protein [K03210]
* yidC (Pmu_22250): membrane protein insertase, YidC/Oxa1 family [K03217]
* secA (Pmu_21650): protein translocase subunit SecA [K03070; EC 7.4.2.8]
* secB (Pmu_16840): protein-export protein SecB [K03071]
* ffh (Pmu_22070): signal recognition particle protein [K03106; EC 3.6.5.4]
* ftsY (Pmu_17860): cell division protein FtsY [K03110]
* Pmu_20890: hypothetical protein [K03116]
* tatB (Pmu_20880): Sec-independent protein translocase protein TatB [K03117]
* tatC (Pmu_20870): Sec-independent protein translocase protein TatC [K03118]
* lepB (Pmu_12580): signal peptidase I [K03100; EC 3.4.21.89]
* lspA (Pmu_21150): lipoprotein signal peptidase [K03101; EC 3.4.23.36]

The pathway described above: Protein export - Pasteurella multocida 36950
KEGG pathway pmp03060
Class: Genetic Information Processing > Folding, sorting and degradation
